# Biosynthesis of various plant secondary metabolites - Clostridium felsineum DSM 793
KEGG pathway caun00999
Organism: Clostridium felsineum DSM 793 (Prokaryotes > Bacteria > Clostridia > Clostridium)
Derived from the reference map by orthology, which does not show that the pathway is active here.
Class: Metabolism > Biosynthesis of other secondary metabolites

## Reactions
L-Methionine => S-Adenosyl-L-methionine. Orthophosphate + Diphosphate + S-Adenosyl-L-methionine <=> ATP + L-Methionine + H2O (R00177, EC 2.5.1.6). Catalysed by S-adenosylmethionine synthetase: metK (CLAUR_038230).
cis-beta-D-Glucosyl-2-hydroxycinnamate => cis-2-Hydroxycinnamate. cis-beta-D-Glucosyl-2-hydroxycinnamate + H2O <=> cis-2-Hydroxycinnamate + D-Glucose (R04998, EC 3.2.1.21). Catalysed by beta-glucosidase: bglB (CLAUR_039860); beta-glucosidase: bglA_1 (CLAUR_042870), bglA_2 (CLAUR_042930).
